Glutamate metabolism in an organism or community that the file does not name
Subsystem of SRR9205668.asm1 (Gibbons-Lab/2021_microbiome_course_data), a genome-scale metabolic model of an organism or community that the file does not name. It holds 8 reactions and 10 genes.
The model file names no subsystems; reactions are grouped by the subsystem or pathway that their identifiers have in BiGG, VMH, KEGG or MetaCyc, so a group may be only a fragment of its pathway.

reaction | equation | compartment | EC | gene rule | PMID
Glutaminase | L-Glutamine + H2O -> L-Glutamate + Ammonium | cytosol | 1.4.1.13, 1.4.7.1, 3.5.1.2, 3.5.1.38, 4.3.3.6, 6.3.4.2, 6.3.5.2, 6.3.5.4, 6.3.5.5 | k141_15_29 or k141_21_43 or k141_21_44 or k141_35_140 or k141_39_152 | -
Glutamate Decarboxylase | L-Glutamate + H+ -> 4-Aminobutanoate + CO2 | cytosol | 4.1.1.15 | k141_39_114 | -
Glutamate dehydrogenase  NAD | L-Glutamate + H2O + NAD+ <-> 2-Oxoglutarate + H+ + NADH + Ammonium | cytosol | 1.4.1.2, 1.4.1.3, 1.4.1.4 | k141_13_1 | -
Glutamate dehydrogenase (NADP) | L-Glutamate + H2O + NADP+ <-> 2-Oxoglutarate + H+ + NADPH + Ammonium | cytosol | 1.4.1.13, 1.4.1.3, 1.4.1.4 | k141_13_1 or k141_21_211 or k141_35_140 | -
Glutamate synthase  NADH2 | 2-Oxoglutarate + L-Glutamine + H+ + NADH -> 2 L-Glutamate + NAD+ | cytosol | 1.4.1.14 | k141_21_156 or k141_35_140 | -
Glutamate synthase (NADPH) | 2-Oxoglutarate + L-Glutamine + H+ + NADPH -> 2 L-Glutamate + NADP+ | cytosol | 1.4.1.13 | k141_21_156 or k141_35_140 | -
Glutaminase | L-Glutamine + H2O -> L-Glutamate + Ammonium | periplasm | 1.4.1.13, 1.4.7.1, 3.5.1.2, 3.5.1.38, 4.3.3.6, 6.3.4.2, 6.3.5.2, 6.3.5.4, 6.3.5.5 | k141_23_123 | -
UDP N acetylglucosamine diphosphorylase | N-Acetyl-D-glucosamine 1-phosphate + H+ + UTP <-> Diphosphate + UDP-N-acetyl-D-galactosamine | cytosol | 2.7.7.23 | - | -